AGORA2 Escherichia coli MS 21 1: Methane metabolism
Organism: Escherichia coli MS 21 1
5 reactions and 6 genes.

reaction | equation | compartment | EC | gene rule | PMID
6-phospho-3-hexuloisomerase | D-arabino-6-Phospho-hex-3-ulose <=> D-Fructose 6-phosphate | cytosol | 5.3.1.27 | HMPREF9530_RS12810 or (WP_001149592.1 or HMPREF9530_RS15885) | -
alpha,beta-Dihydroxyethyl-TPP:formaldehyde glycolaldehydetransferase | alpha,beta-Dihydroxyethyl-ThDP + formaldehyde <=> glycerone + H+ + Thiamine diphosphate | cytosol | - | WP_000006811.1 | -
D-Xylulose-5-phosphate:formaldehyde glycolaldehydetransferase | formaldehyde + D-xylulose 5-phosphate(2-) <=> glycerone + Glyceraldehyde 3-phosphate | cytosol | - | WP_000006811.1 | -
formaldehyde dehydrogenase | hydroxymethylglutathione + NAD+ <=> S-formylglutathionate(1-) + H+ + NADH | cytosol | 1.1.1, 1.1.1.284 | HMPREF9530_RS22290 or WP_000842087.1 | -
S-(hydroxymethyl)glutathione:NADP+ oxidoreductase | S-(hydroxymethyl)glutathione(1-) + NADP+ <=> S-formylglutathionate(1-) + H+ + NADPH | cytosol | 1.1.1.284 | HMPREF9530_RS22290 or WP_000842087.1 | -